L-arginine biosynthesis IV (archaebacteria) in Bifidobacterium pseudocatenulatum DSM 20438 = JCM 1200 = LMG 10505
Subsystem of Generated by homology with MetaCyc database (JunGeng/Microbiota-D3), a genome-scale metabolic model of Bifidobacterium pseudocatenulatum DSM 20438 = JCM 1200 = LMG 10505. It holds 4 reactions and 5 genes.

1. carbamoyl phosphate synthase;carbamoyl-phosphate synthetase;carbamoyl phosphate synthetase;glutamine-dependent carbamoyl-phosphate synthase;carbamoyl-phosphate synthase (glutamine-hydrolysing), EC 6.3.5.5
   2 ATP + L-glutamine + hydrogencarbonate + H2O => 2 ADP + carbamoyl phosphate + L-glutamate + 2 H+ + phosphate  (system)
   Genes: carB or WP_004219515.1

2. L-ornithine carbamoyltransferase;ornithine carbamoyltransferase, catabolic, EC 2.1.3.3
   carbamoyl phosphate + L-ornithine <=> L-citrulline + H+ + phosphate  (system)
   Genes: argF

3. arginosuccinate synthetase;argininosuccinate synthase, EC 6.3.4.5
   ATP + L-aspartate + L-citrulline => AMP + L-arginino-succinate + diphosphate + H+  (system)
   Genes: WP_022244996.1

4. argininosuccinate lyase;argininosuccinase, EC 4.3.2.1
   L-arginino-succinate <=> L-arginine + fumarate  (system)
   Genes: argH